peptidoglycan recycling I in an organism or community that the file does not name
Subsystem of Rectum.out.p_ctg.gfa.seq.fa.len.linear.fa.bin.1282 (ParkinsonLab/ChickenGIT_modeling), a genome-scale metabolic model of an organism or community that the file does not name. It holds 4 reactions and 3 genes.
The model file names no subsystems; reactions are grouped by the subsystem or pathway that their identifiers have in BiGG, VMH, KEGG or MetaCyc, so a group may be only a fragment of its pathway.

- Phosphoenolpyruvate + UDP-N-acetylglucosamine => Phosphate + UDP-N-acetylglucosamine enolpyruvate in the cytosol. Phosphoenolpyruvate:UDP-N-acetyl-D-glucosamine 1-carboxyvinyl-transferase (EC 2.5.1.7), encoded by Rectum_out_p_ctg_gfa_seq_fa_len_linear_f_959607_960866. KEGG R00660; MetaNetX MNXR105032.
- H+ + UDP-N-acetylglucosamine enolpyruvate + NADH => NAD + UDP-MurNAc in the cytosol. UDP-N-acetylmuramate:NADP+ oxidoreductase (EC 1.3.1.98, 1.1.1.158), encoded by Rectum_out_p_ctg_gfa_seq_fa_len_linear_f_153854_154747. MetaNetX MNXR108012.
- H+ + UDP-N-acetylglucosamine enolpyruvate + NADPH => NADP + UDP-MurNAc in the cytosol. UDP-N-acetylmuramate:NADP+ oxidoreductase (EC 1.3.1.98, 1.1.1.158), encoded by Rectum_out_p_ctg_gfa_seq_fa_len_linear_f_153854_154747. MetaNetX MNXR105041.
- D-Glucosamine1-phosphate <=> D-Glucosamine phosphate in the cytosol. D-Glucosamine 1-phosphate 1,6-phosphomutase (EC 5.4.2.10), encoded by Rectum_out_p_ctg_gfa_seq_fa_len_linear_f_305381_306697. KEGG R02060; MetaNetX MNXR102526.